One subsystem of Path2Models BMID000000142456, a genome-scale metabolic model of Pseudomonas stutzeri (strain DSM 4166 / CMT.9.A): 15 reactions and 13 genes.
The model assigns no subsystems; reactions are grouped by the KEGG pathway of their KEGG reaction, so a group may be only a fragment of its pathway. Arrows are two-way because the pipeline did not curate directions.

reaction | equation | compartment | EC | gene rule | PMID
7,8-Diaminononanoate:carbon-dioxide cyclo-ligase | 3 H(+) + dethiobiotin(1-) + ADP + phosphate <-> 7,8-diaminononanoate cation + CO(2) + ATP | intracellular | 6.3.3.3 | PSTAA_3955 | -
6-Carboxyhexanoyl-CoA:L-alanine C-carboxyhexanoyltransferase (decarboxylating) | H(+) + L-alanine zwitterion + pimeloyl-CoA(5-) <-> 8-amino-7-oxononanoic acid zwitterion + CoA + CO(2) | intracellular | 2.3.1.47 | PSTAA_3958 | -
S-Adenosyl-L-methionine:8-amino-7-oxononanoate aminotransferase | 8-amino-7-oxononanoic acid zwitterion + S-adenosyl-L-methionine <-> 7,8-diaminononanoate cation + S-adenosyl-4-methylthio-2-oxobutanoate | intracellular | 2.6.1.62 | PSTAA_4093 | -
RXN-11484.c | 8-amino-7-oxononanoic acid zwitterion + CO(2) + holo-[acyl-carrier protein] <-> Pimelyl-[acyl-carrier protein] + L-alanine zwitterion | intracellular | 2.3.1.47 | PSTAA_3958 | -
pimelyl-[acyl-carrier protein] methyl ester hydrolase | Pimelyl-[acyl-carrier protein] + methanol <-> Pimelyl-[acyl-carrier protein] methyl ester + H2O | intracellular | 3.1.1.85 | PSTAA_3957 | -
pimelyl-[acyl-carrier protein]-methyl-ester:NADP+ oxidoreductase | H(+) + NADPH + Enoylpimeloyl-[acp] methyl ester <-> Pimelyl-[acyl-carrier protein] methyl ester + NADP(+) | intracellular | 1.3.1.10 | PSTAA_2289 | -
3-hydroxyglutaryl-[acp]-methyl-ester:NADP+ oxidoreductase | H(+) + NADPH + 3-Ketoglutaryl-[acp] methyl ester <-> NADP(+) + 3-Hydroxyglutaryl-[acp] methyl ester | intracellular | 1.1.1.100 | PSTAA_2030 or PSTAA_2743 or PSTAA_3314 | -
3-hydroxyglutaryl-[acp]-methyl-ester hydro-lyase | H2O + Enoylglutaryl-[acp] methyl ester <-> 3-Hydroxyglutaryl-[acp] methyl ester | intracellular | 4.2.1.59 | PSTAA_1571 | -
glutaryl-[acp]-methyl-ester:NADP+ oxidoreductase | H(+) + NADPH + Enoylglutaryl-[acp] methyl ester <-> NADP(+) + Glutaryl-[acp] methyl ester | intracellular | 1.3.1.10 | PSTAA_2289 | -
glutaryl-[acp]-methyl-ester:malonyl-[acyl-carrier protein] C-acyltransferase (decarboxylating) | CO(2) + holo-[acyl-carrier protein] + 3-Ketopimeloyl-[acp] methyl ester <-> carboxyacetyl-[acyl-carrier protein] + Glutaryl-[acp] methyl ester | intracellular | 2.3.1.179, 2.3.1.41 | PSTAA_1918 or PSTAA_2741 | -
S-adenosyl-L-methionine:malonyl-CoA O-methyltransferase | H(+) + S-adenosyl-L-homocysteine + Malonyl-[acp] methyl ester <-> S-adenosyl-L-methionine + carboxyacetyl-[acyl-carrier protein] | intracellular | 2.1.1.197 | PSTAA_3956 | -
dethiobiotin:sulfur sulfurtransferase | 2 H(+) + dethiobiotin(1-) + 2 S-adenosyl-L-methionine + 2 e(-) + a sulfur acceptor <-> biotin + 2 5'-deoxyadenosine + 2 L-methionine zwitterion | intracellular | 2.8.1.6 | PSTAA_3959 | -
malonyl-[acyl-carrier protein]-methyl-ester:malonyl-[acyl-carrier protein] C-acyltransferase | CO(2) + holo-[acyl-carrier protein] + 3-Ketoglutaryl-[acp] methyl ester <-> carboxyacetyl-[acyl-carrier protein] + Malonyl-[acp] methyl ester | intracellular | 2.3.1.179, 2.3.1.41 | PSTAA_1918 or PSTAA_2741 | -
3-hydroxypimeloyl-[acp]-methyl-ester:NADP+ oxidoreductase | H(+) + NADPH + 3-Ketopimeloyl-[acp] methyl ester <-> NADP(+) + 3-Hydroxypimeloyl-[acp] methyl ester | intracellular | 1.1.1.100 | PSTAA_2030 or PSTAA_2743 or PSTAA_3314 | -
3-hydroxypimeloyl-[acp]-methyl-ester hydro-lyase | H2O + Enoylpimeloyl-[acp] methyl ester <-> 3-Hydroxypimeloyl-[acp] methyl ester | intracellular | 4.2.1.59 | PSTAA_1571 | -

Subsystem: Biotin metabolism